Exchange and demand reactions in Rhodopseudomonas palustris CGA009
Subsystem of Rhodopseudomonas palustris CGA009 (jmcamza/biotech-strains-gems), a genome-scale metabolic model of Rhodopseudomonas palustris CGA009. It holds 176 reactions.

Boundary reactions, extracellular space, both ways: D-Glucose; H2O; H+; L-Leucine; L-Alanine; Chloride; Phosphate; Inosine; Ammonium; L-Cysteine; Glycine; L-Threonine; L-Arginine; Fe3+; L-Lysine; L-Aspartate; Arsenite; Potassium; L-Proline; Calcium; Magnesium; Mn2+; Co2+; Zinc; CMP; Cu2+; O2; L-Glutamate; Deoxycytidine; Fe2+; Folate; GMP; Guanosine; Hydrogen sulfide; L-Histidine; Hypoxanthine; L-Isoleucine; L-Methionine; Molybdate; UMP; Uridine; Sulfate; L-Valine; Thymidine.

Boundary reactions, extracellular space, leaves the system: 2-Dehydro-D-gluconate; 3,4-Dihydroxybenzoate; 3-Methylbutanoic acid; L-alanine-D-glutamate-meso-2,6-diaminoheptanedioate; 4-Aminobenzoate; 4-Hydroxybenzoate; L-alanine-D-glutamate-meso-2,6-diaminoheptanedioate-D-alanine; Dextrin; L-Arabinose; Acetaldehyde; Acetate; Choline; L-Malate; D-Alanyl-D-alanine; L-Asparagine; D-Alanine; Cys-Gly; Maltose; Arbutin; Arsenate; Cellobiose; Methanol; Alpha Methyl D glucoside; Beta Methylglucoside; Butanesulfonate; Butanesulfonate; Butyrate (n-C4:0); Benzoate; Catechol; Choline sulfate; Citrate; Succinate; Formate; Oxalate; CO2; Coniferol; L-Carnitine; Cyanate; Cytidine; Diacetyl; Decanoate (n-C10:0); DCMP; DGMP; Deoxyguanosine; Dihydroxyacetone; D-Lactate; Deoxyribose; DTMP; D-Galacturonate; Ethanesulfonate; Ethanesulfonate; Ethanol; H2; Enterochelin; Fe-enterobactin; D-Fructose; Fumarate; Sn-Glycero-3-phosphocholine; Sn-Glycero-3-phospho-1-inositol; Glycerophosphoserine; D-Galactonate; Reduced glutathione; D-Glucarate; D-Glucuronate; Glycerol 3-phosphate; Glycine betaine; Glycerol 2-phosphate; Glycolate; Glycerol; 4-Amino-4-deoxy-L-arabinose modified core oligosaccharide lipid A (G. metallireducens, variant 1); Oxidized glutathione; Hydrogen peroxide; Guanine; Hexanesulfonate; 4-Hydroxyphenylacetate; Hydroquinone; Taurine; Isobutyrate; IMP; Indole; Isethionic acid; Isethionate; L-Lactate; D-Malate; Maltoheptaose; D-Mannose; Two linked disacharide pentapeptide murein units (uncrosslinked, middle of chain); Two disacharide linked murein units, pentapeptide crosslinked tetrapeptide (A2pm->D-ala) (middle of chain); Three disacharide linked murein units (pentapeptide crosslinked tetrapeptide (A2pm->D-ala) tetrapeptide corsslinked tetrapeptide (A2pm->D-ala)) (middle of chain); Two disacharide linked murein units, tetrapeptide corsslinked tetrapeptide (A2pm->D-ala) (middle of chain); Three disacharide linked murein units (tetrapeptide crosslinked tetrapeptide (A2pm->D-ala) & tetrapeptide corsslinked tetrapeptide (A2pm->D-ala)) (middle of chain); Two linked disacharide pentapeptide and tetrapeptide murein units (uncrosslinked, middle of chain); Two linked disacharide tetrapeptide murein units (uncrosslinked, middle of chain); Two linked disacharide tetrapeptide and tripeptide murein units (uncrosslinked, middle of chain); Two linked disacharide pentapeptide and tripeptide murein units (uncrosslinked, middle of chain); Undecaprenyl-diphospho-N-acetylmuramoyl-(N-acetylglucosamine)-L-ala-D-glu-meso-2,6-diaminopimeloyl-D-ala-D-ala; Methanesulfonate; Nitrogen; NMN; Nitrite; N Ribosylnicotinamide C11H15N2O5; Nitrate; Nitric oxide; Oxaloacetate; Undecaprenyl diphosphate galactose-rhamnose-mannose-abequose-acetyl; Octanoate (n-C8:0); Orotate; Phenylacetic acid; Propionate (n-C3:0); Phenylpropanoate; Putrescine; Pyruvate; Spermidine; D-Ribose; D-Sorbitol; Shikimate; Sulfite; Sulfur; Sucrose; Sulfoacetate; Sulfoacetate; D-tartrate; Toluene; Trehalose; Thiosulfate; Xanthosine 5'-phosphate; Xanthosine.

Boundary reactions, cytosol, leaves the system: 2-Octaprenyl-6-hydroxyphenol; 4-Hydroxy-benzyl alcohol; 5'-deoxyribose; Bis-molybdopterin guanine dinucleotide; Lipoate (protein bound).